One subsystem of lane122s000523_bin.1.p (franciscozorrilla/soil_auxo), a genome-scale metabolic model of an organism or community that the file does not name: 14 reactions and 17 genes.
The model file names no subsystems; reactions are grouped by the subsystem or pathway that their identifiers have in BiGG, VMH, KEGG or MetaCyc, so a group may be only a fragment of its pathway.

1. Alkaline phosphatase  Dihydroneopterin, EC 3.1.3.1
   2-Amino-4-hydroxy-6-(erythro-1,2,3-trihydroxypropyl)dihydropteridine triphosphate + 3 H2O → Dihydroneopterin + 2 H+ + 3 Phosphate  (cytosol)
   Genes: NODE_15_length_125795_cov_116_092994_67
   KEGG R04620; MetaNetX MNXR139295

2. Folate reductase, EC 1.5.1.3
   Folate + NADPH + H+ → 7,8-Dihydrofolate + NADP+  (cytosol)
   Genes: NODE_3_length_344216_cov_124_715987_157
   Rhea 31103, 31104; KEGG R02236; MetaNetX MNXR97400

3. Glycolaldehyde dehydrogenase, EC 1.2.1.21
   Glycolaldehyde + H2O + NAD+ → Glycolate + 2 H+ + NADH  (cytosol)
   Genes: NODE_6_length_295548_cov_129_098108_85
   Rhea 20001, 20002; KEGG R01333; MetaNetX MNXR100060

4. 2-amino-4-hydroxy-6-hydroxymethyldihydropteridine diphosphokinase
   2 Amino 4 hydroxy 6 hydroxymethyl 7 8 dihydropteridine + ATP → 2 Amino 4 hydroxy 6 hydroxymethyl 7 8 dihydropteridine diphosphate + AMP + H+  (cytosol)
   Genes: NODE_18_length_100081_cov_128_266959_37 or NODE_18_length_100081_cov_128_266959_38
   MetaNetX MNXR138523

5. Dihydropteroate synthase, EC 2.5.1.15
   2 Amino 4 hydroxy 6 hydroxymethyl 7 8 dihydropteridine diphosphate + 4-Aminobenzoate → Dihydropteroate + Diphosphate  (cytosol)
   Genes: NODE_18_length_100081_cov_128_266959_36
   MetaNetX MNXR143108

6. 5 formethyltetrahydrofolate cyclo ligase, EC 6.3.3.2
   5-Formyltetrahydrofolate + ATP → ADP + 5,10-Methenyltetrahydrofolate + Phosphate  (cytosol)
   Genes: NODE_57_length_31967_cov_126_423236_6
   Rhea 10488, 10489; KEGG R02301; MetaNetX MNXR99668

7. Methenyltetrahydrofolate cyclohydrolase, EC 1.5.1.15, 3.5.4.9
   H2O + 5,10-Methenyltetrahydrofolate ⇌ 10-Formyltetrahydrofolate + H+  (cytosol)
   Genes: NODE_26_length_79457_cov_129_393638_53 or NODE_65_length_18212_cov_124_003805_10
   Rhea 23700, 23701; KEGG R01655; MetaNetX MNXR101748

8. Formyltetrahydrofolate deformylase, EC 3.5.1.10
   10-Formyltetrahydrofolate + H2O → Formate + H+ + 5,6,7,8-Tetrahydrofolate  (cytosol)
   Genes: NODE_65_length_18212_cov_124_003805_9
   Rhea 19833, 19834; KEGG R00944; MetaNetX MNXR99669

9. Formate-tetrahydrofolate ligase, EC 6.3.4.3
   ATP + Formate + 5,6,7,8-Tetrahydrofolate → 10-Formyltetrahydrofolate + ADP + Phosphate  (cytosol)
   Genes: NODE_18_length_100081_cov_128_266959_70
   Rhea 20221, 20222; KEGG R00943; MetaNetX MNXR99672

10. Glycine Cleavage System, EC 1.4.4.2, 1.8.1.4, 2.1.2.10
   Glycine + NAD+ + 5,6,7,8-Tetrahydrofolate → CO2 + 5,10-Methylenetetrahydrofolate + NADH + Ammonium  (cytosol)
   Genes: NODE_21_length_97733_cov_123_830958_43 or (NODE_14_length_139607_cov_125_997198_36 and NODE_21_length_97733_cov_123_830958_44 and NODE_21_length_97733_cov_123_830958_45)
   Rhea 27758, 27759; KEGG R01221; MetaNetX MNXR100330

11. Methylenetetrahydrofolate dehydrogenase (NADP), EC 1.5.1.5
   5,10-Methylenetetrahydrofolate + NADP+ ⇌ 5,10-Methenyltetrahydrofolate + NADPH  (cytosol)
   Genes: NODE_26_length_79457_cov_129_393638_53 or NODE_65_length_18212_cov_124_003805_10
   Rhea 22812, 22813; KEGG R01220; MetaNetX MNXR101749

12. Tetrahydrofolate aminomethyltransferase, EC 2.1.2.10
   H2O + 5,10-Methenyltetrahydrofolate → 5-Formyltetrahydrofolate + H+  (cytosol)
   Genes: NODE_37_length_49265_cov_120_659145_39
   Rhea 34767, 34768; KEGG R02300; MetaNetX MNXR99614

13. Methylenetetrahydrofolate dehydrogenase  NAD, EC 1.5.1.15
   5,10-Methylenetetrahydrofolate + NAD+ → 5,10-Methenyltetrahydrofolate + NADH  (cytosol)
   Genes: NODE_65_length_18212_cov_124_003805_10
   Rhea 22892, 22893; KEGG R01218; MetaNetX MNXR101750

14. 5,10-methylenetetrahydrofolate reductase (NADH), EC 1.5.1.20
   2 H+ + 5,10-Methylenetetrahydrofolate + NADH → 5-Methyltetrahydrofolate + NAD+  (cytosol)
   Genes: NODE_3_length_344216_cov_124_715987_91
   Rhea 19821, 19822; KEGG R07168; MetaNetX MNXR101751

Genes: NODE_15_length_125795_cov_116_092994_67, NODE_18_length_100081_cov_128_266959_36, NODE_3_length_344216_cov_124_715987_157, NODE_57_length_31967_cov_126_423236_6, NODE_65_length_18212_cov_124_003805_9, NODE_18_length_100081_cov_128_266959_70, NODE_6_length_295548_cov_129_098108_85, NODE_21_length_97733_cov_123_830958_43, NODE_14_length_139607_cov_125_997198_36, NODE_21_length_97733_cov_123_830958_44, NODE_21_length_97733_cov_123_830958_45, NODE_18_length_100081_cov_128_266959_37, NODE_18_length_100081_cov_128_266959_38, NODE_26_length_79457_cov_129_393638_53, NODE_65_length_18212_cov_124_003805_10, NODE_3_length_344216_cov_124_715987_91, NODE_37_length_49265_cov_120_659145_39

Subsystem: Folate Metabolism